Propanoate metabolism in Helicobacter pylori HP250BSi
Subsystem of AGORA2 Helicobacter pylori HP250BSi, a genome-scale metabolic model of Helicobacter pylori HP250BSi, version 2.01. It holds 7 reactions and 10 genes.
Reactions are grouped by the subsystem they have in other AGORA2 strains.

- ATP + H+ + Isobutyrate, 2-Methylpropanoate ⇌ 2-Methylpropanoyl phosphate + ADP in the cytoplasm. ATP:branched-chain-fatty-acid 1-phosphotransferase, encoded by WP_001921086.1.
- H2O + (S)-methylmalonyl-CoA(5-) ⇌ Methylmalonate + CoA + H+ in the cytoplasm. (S)-Methylmalonyl-CoA hydrolase, encoded by HMPREF1447_RS04590.
- CoA + 3-oxopropanoate + NADP+ ⇌ H+ + Malonyl-CoA + NADPH in the cytoplasm. 3-Oxopropanoate:NADP+ oxidoreductase (decarboxylating, CoA-acetylating), encoded by HMPREF1447_RS00405 or WP_001949375.1.
- Malonyl-CoA + Pyruvate ⇌ Acetyl-CoA + Oxaloacetate in the cytoplasm. Malonyl CoA pyruvate carboxytransferase, encoded by WP_001949978.1 or HMPREF1447_RS05365.
- (S)-methylmalonyl-CoA(5-) + Pyruvate ⇌ Oxaloacetate + Propanoyl-CoA in the cytoplasm. S 2 Methyl 3 oxopropanoyl CoA pyruvate carboxyltransferase, encoded by WP_001949978.1 or HMPREF1447_RS05365.
- phosphate + Propanoyl-CoA → CoA + Propanoyl phosphate in the cytoplasm. Phosphate acetyltransferase (EC 2.3.1.8), encoded by WP_025448429.1 or HMPREF1447_RS00325.
- ADP + Propanoyl phosphate ⇌ ATP + Propionate in the cytoplasm. Propionate kinase (EC 2.7.2.1), encoded by WP_025448430.1 or HMPREF1447_RS00330.

Genes: WP_001921086.1, WP_001949978.1, HMPREF1447_RS05365, HMPREF1447_RS04590, HMPREF1447_RS00405, WP_001949375.1, WP_025448430.1, HMPREF1447_RS00330, WP_025448429.1, HMPREF1447_RS00325